A KEGG organism pathway
Organism: Leclercia sp. LSNIH3 (Prokaryotes > Bacteria > Enterobacteria > Leclercia)
Projected from a reference pathway through KEGG orthologs, so not all of it need apply to this organism.

[Reactions]
Benzoyl phosphate => Benzoate. Benzoyl phosphate + H2O <=> Benzoate + Orthophosphate (R01421, EC 3.6.1.7). Catalysed by acylphosphatase: C3F35_03655.
Phenol => 4-Hydroxybenzoate. 4-Hydroxybenzoate <=> Phenol + CO2 (R01238, EC 4.1.1.61). Catalysed by flavin prenyltransferase: C3F35_07060, C3F35_18855.
Crotonoyl-CoA => (S)-3-Hydroxybutanoyl-CoA. (S)-3-Hydroxybutanoyl-CoA <=> Crotonoyl-CoA + H2O (R03026, EC 4.2.1.17). Catalysed by enoyl-CoA hydratase: C3F35_22330.
Benzamide => Benzoate. Benzamide + H2O <=> Benzoate + Ammonia (R05590, EC 3.5.1.4). Catalysed by amidase: C3F35_01720, C3F35_21225.

The pathway described above: Aminobenzoate degradation - Leclercia sp. LSNIH3
KEGG pathway leh00627
Class: Metabolism > Xenobiotics biodegradation and metabolism
